One subsystem of SRR22360819_bin.26 (ParkinsonLab/Chicken_microbiome), a genome-scale metabolic model of an organism or community that the file does not name: 6 reactions and 3 genes.

- ATP + NH3 + Deamido-NAD → 2 H+ + NAD + AMP + PPi in the cytosol. deamido-NAD+:ammonia ligase (AMP-forming) (EC 6.3.5.1), encoded by k141_184527_985_2889.
- H2O + ATP + Deamido-NAD + L-Glutamine → 2 H+ + NAD + AMP + PPi + L-Glutamate in the cytosol. Deamido-NAD+:L-glutamine amido-ligase (AMP-forming) (EC 6.3.5.1), encoded by k141_184527_985_2889.
- H2O + O2 + L-Aspartate → H2O2 + NH3 + Oxaloacetate in the cytosol. L-Aspartic acid:oxygen oxidoreductase (deaminating) (EC 1.4.3.16), encoded by k141_67203_14862_16094.
- O2 + L-Aspartate → H2O2 + H+ + Iminoaspartate in the cytosol. L-aspartate:oxygen oxidoreductase (EC 1.4.3.16), encoded by k141_67203_14862_16094.
- Iminoaspartate + Glycerone-phosphate → 2 H2O + Phosphate + Quinolinate in the cytosol. glycerone phosphate:iminosuccinate alkyltransferase (cyclizing) (EC 2.5.1.72), encoded by k141_67203_13938_14837.
- L-Aspartate + Fumarate → H+ + Iminoaspartate + Succinate in the cytosol. L-aspartate : fumarate oxidoreductase (deaminating) (EC 1.4.3.16), encoded by k141_67203_14862_16094.

Genes: k141_184527_985_2889, k141_67203_14862_16094, k141_67203_13938_14837

Subsystem: NAD de novo biosynthesis I (from aspartate)